S60_minglc_871_04-11-2021 (andreas-wagner-uzh/community-assembly-2022): Tropane, piperidine and pyridine alkaloid biosynthesis
Organism: an organism or community that the file does not name
4 reactions.
The model file names no subsystems; reactions are grouped by the subsystem or pathway that their identifiers have in BiGG, VMH, KEGG or MetaCyc, so a group may be only a fragment of its pathway.

1. L-Lysine:NAD+ 6-oxidoreductase (deaminating)
   H2O + NAD + L-Lysine <=> NADH + NH3 + H+ + Allysine  (cytosol)

2. rxn12064
   L-Pipecolate => 2 H+ + delta1-Piperideine-6-L-carboxylate  (cytosol)

3. carboxylesterase
   H2O + Cocaine => Benzoate + Methyl ecgonine  (cytosol)

4. rxn12081
   Littorine <=> Daturine  (cytosol)